One subsystem of 1262997.0 (lanl/friendlyNets), a genome-scale metabolic model of Firmicutes bacterium CAG:582: 9 reactions and 2 genes.
The model file names no subsystems; reactions are grouped by the subsystem or pathway that their identifiers have in BiGG, VMH, KEGG or MetaCyc, so a group may be only a fragment of its pathway.

- Glycerophosphocholine + H2O => Choline + H+ + Glycerol-3-phosphate in the cytosol. sn-Glycero-3-phosphocholine glycerophosphohydrolase (EC 3.1.4.2, 3.1.4.46), encoded by CDB28881.1.
- NADP + Glycerol-3-phosphate <=> NADPH + Glycerone-phosphate + H+ in the cytosol. sn-Glycerol-3-phosphate:NADP+ 2-oxidoreductase (EC 1.1.1.94), encoded by CDB28908.1.
- NAD + Glycerol-3-phosphate <=> NADH + H+ + Glycerone-phosphate in the cytosol. sn-Glycerol-3-phosphate:NAD+ 2-oxidoreductase (EC 1.1.1.8, 1.1.1.94), encoded by CDB28908.1.
- CMP + 2 H+ + Glycerol-3-phosphate => H2O + CDPglycerol in the cytosol. CDPglycerol phosphoglycerohydrolase (EC 3.6.1.16), no gene assigned.
- Glycerophosphoethanolamine + H2O => Aminoethanol + H+ + Glycerol-3-phosphate in the cytosol. sn-Glycero-3-phosphoethanolamine glycerophosphohydrolase (EC 3.1.4.2, 3.1.4.46), encoded by CDB28881.1.
- S-Adenosyl-homocysteine + H+ + Phosphocholine => S-Adenosyl-L-methionine + Phosphodimethylethanolamine in the cytosol. S-Adenosyl-L-methionine:phosphodimethylethanolamine N-methyltransferase (EC 2.1.1.103), no gene assigned.
- S-Adenosyl-homocysteine + Phosphodimethylethanolamine + H+ => N-Methylethanolamine phosphate + S-Adenosyl-L-methionine in the cytosol. S-Adenosyl-L-methionine:methylethanolamine phosphate N-methyltransferase (EC 2.1.1.103), no gene assigned.
- S-Adenosyl-homocysteine + H+ + N-Methylethanolamine phosphate => S-Adenosyl-L-methionine + Phosphoethanolamine in the cytosol. S-Adenosyl-L-methionine:ethanolamine-phosphate N-methyltransferase (EC 2.1.1.103), no gene assigned.
- Phosphoethanolamine + H2O => Acetaldehyde + Phosphate + NH3 in the cytosol. ethanolamine-phosphate phosphate-lyase (deaminating; acetaldehyde-forming) (EC 4.2.3.2), no gene assigned.

Genes: CDB28908.1, CDB28881.1

Subsystem: Glycerophospholipid metabolism